One subsystem of Oscillatoria-nigro-viridis (paromita98/RECONSTRUCTION-OF-GENOME-SCALE-METABOLIC-MODEL), a genome-scale metabolic model of an organism or community that the file does not name: 9 reactions and 4 genes.

1. ATP:nicotinamide-nucleotide adenylyltransferase, EC 2.7.7.18
   ATP + Nicotinamide ribonucleotide <=> PPi + NAD  (cytosol)

2. L-Aspartic acid:oxygen oxidoreductase (deaminating), EC 1.4.3.16
   H2O + O2 + L-Aspartate => NH3 + H2O2 + Oxaloacetate  (cytosol)
   Genes: NC_019729_1_5674819_5676384 or NC_019729_1_870799_869180

3. L-aspartate:oxygen oxidoreductase, EC 1.4.3.16
   O2 + L-Aspartate => H+ + H2O2 + Iminoaspartate  (cytosol)
   Genes: NC_019729_1_5674819_5676384 or NC_019729_1_870799_869180

4. glycerone phosphate:iminosuccinate alkyltransferase (cyclizing), EC 2.5.1.72
   Iminoaspartate + Glycerone-phosphate => 2 H2O + Phosphate + Quinolinate  (cytosol)
   Genes: NC_019729_1_881736_880801

5. Nicotinate-nucleotide:pyrophosphate phosphoribosyltransferase (carboxylating), EC 2.4.2.19
   H+ + PRPP + Quinolinate => PPi + CO2 + Nicotinate ribonucleotide  (cytosol)

6. ATP:nicotinamide-nucleotide adenylyltransferase, EC 2.7.7.18
   ATP + Nicotinate ribonucleotide <=> PPi + Deamido-NAD  (cytosol)

7. deamido-NAD+:ammonia ligase (AMP-forming), EC 6.3.5.1
   NH3 + ATP + Deamido-NAD => PPi + 2 H+ + NAD + AMP  (cytosol)
   Genes: NC_019729_1_7153598_7151868

8. Deamido-NAD+:L-glutamine amido-ligase (AMP-forming), EC 6.3.5.1
   H2O + ATP + L-Glutamine + Deamido-NAD => PPi + 2 H+ + NAD + L-Glutamate + AMP  (cytosol)
   Genes: NC_019729_1_7153598_7151868

9. L-aspartate : fumarate oxidoreductase (deaminating), EC 1.4.3.16
   L-Aspartate + Fumarate => H+ + Succinate + Iminoaspartate  (cytosol)
   Genes: NC_019729_1_5674819_5676384 or NC_019729_1_870799_869180

Subsystem: NAD de novo biosynthesis I (from aspartate)